Nitrotoluene degradation in Methanosaeta concilii (strain ATCC 5969 / DSM 3671 / JCM 10134 / NBRC 103675 / OCM 69 / GP-6)
Subsystem of Path2Models BMID000000140970, a genome-scale metabolic model of Methanosaeta concilii (strain ATCC 5969 / DSM 3671 / JCM 10134 / NBRC 103675 / OCM 69 / GP-6). It holds 1 reaction and 11 genes.
The model assigns no subsystems; reactions are grouped by the KEGG pathway of their KEGG reaction, so a group may be only a fragment of its pathway. Arrows are two-way because the pipeline did not curate directions.

1. R08034 (MNXR17778_i), EC 1.12.7.2, 1.12.99.6, 1.2.7.1, 1.2.7.4, 1.2.99.2, 2.1.1.245
   2,4-Diamino-6-nitrotoluene <-> 2,4-Diamino-6-hydroxylaminotoluene  (intracellular)
   Genes: MCON_RS06265 or MCON_RS06270 or MCON_RS06275 or MCON_RS06280 or acsC or cdhD or cdhB or cdhA or cdhC or cooS or MCON_RS12185

Genes: MCON_RS06265, MCON_RS06270, MCON_RS06275, MCON_RS06280, acsC, cdhD, cdhB, cdhA, cdhC, cooS, MCON_RS12185